A KEGG organism pathway
Organism: Novosphingobium sp. P6W (Prokaryotes > Bacteria > Alphaproteobacteria > Novosphingobium)
Projected from a reference pathway through KEGG orthologs, so not all of it need apply to this organism.
Only part of this genome's gene assignments is listed here.

Reactions
  Delta7-Avenasterol => 5-Dehydroavenasterol. Delta7-Avenasterol + 2 Ferrocytochrome b5 + Oxygen + 2 H+ <=> 5-Dehydroavenasterol + 2 Ferricytochrome b5 + 2 H2O (R07486, EC 1.14.19.20). Catalysed by Delta7-sterol 5-desaturase: TQ38_000265.
  Episterol => 5-Dehydroepisterol. Episterol + 2 Ferrocytochrome b5 + Oxygen + 2 H+ <=> 5-Dehydroepisterol + 2 Ferricytochrome b5 + 2 H2O (R07491, EC 1.14.19.20). Catalysed by Delta7-sterol 5-desaturase: TQ38_000265.
  Lathosterol => 7-Dehydrocholesterol. Lathosterol + 2 Ferrocytochrome b5 + Oxygen + 2 H+ <=> 7-Dehydrocholesterol + 2 Ferricytochrome b5 + 2 H2O (R07215, EC 1.14.19.20). Catalysed by Delta7-sterol 5-desaturase: TQ38_000265.
  Episterol => 5,7,24(28)-Ergostatrienol. Episterol + 2 Ferrocytochrome b5 + Oxygen + 2 H+ <=> 5,7,24(28)-Ergostatrienol + 2 Ferricytochrome b5 + 2 H2O (R07505). Catalysed by Delta7-sterol 5-desaturase: TQ38_000265.

The pathway described above: Steroid biosynthesis - Novosphingobium sp. P6W
KEGG pathway nov00100
Class: Metabolism > Lipid metabolism
